Teichoic acid biosynthesis - Prochlorococcus marinus NATL1A
KEGG pathway pme00552
Organism: Prochlorococcus marinus NATL1A (Prokaryotes > Bacteria > Cyanobacteriota > Prochlorococcus)
Projected from a reference pathway through KEGG orthologs, so not all of it need apply to this organism.
Class: Metabolism > Glycan biosynthesis and metabolism

Reactions
di-trans,poly-cis-Undecaprenyl diphosphate => di-trans,poly-cis-Undecaprenyl phosphate. di-trans,poly-cis-Undecaprenyl diphosphate + H2O <=> di-trans,poly-cis-Undecaprenyl phosphate + Orthophosphate (R05627, EC 3.6.1.27). Catalysed by undecaprenyl-diphosphatase: bacA (NATL1_09201).
